A KEGG organism pathway
Organism: Mannheimia varigena USDA-ARS-USMARC-1388 (Prokaryotes > Bacteria > other Gammaproteobacteria > Mannheimia)
Genes are placed on KEGG's reference pathway by orthology. The organism may not use every step.
Only part of this genome's gene assignments is listed here.

## Genes
* X875_15150: DNA ligase [K01972; EC 6.5.1.2]
* X875_9490: DNA polymerase I (POL I) [K02335; EC 2.7.7.7]
* X875_5830: DNA polymerase III subunit alpha [K02337; EC 2.7.7.7]
* X875_4320: DNA polymerase III subunit beta [K02338; EC 2.7.7.7]
* X875_3440: DNA polymerase III subunit chi [K02339; EC 2.7.7.7]
* X875_12580: DNA polymerase III subunit delta [K02340; EC 2.7.7.7]
* X875_1920: DNA polymerase III subunit delta [K02341; EC 2.7.7.7]
* X875_15530: DNA polymerase III, epsilon subunit [K02342; EC 2.7.7.7]
* X875_13480: DNA polymerase III subunit gamma/tau [K02343; EC 2.7.7.7]
* X875_3250: DNA polymerase III psi subunit protein [K02344; EC 2.7.7.7]
* X875_12210: Single-stranded DNA-binding protein [K03111]
* X875_8000: Single-stranded DNA-binding protein [K03111]
* X875_7860: ribonuclease HI [K03469; EC 3.1.26.4]
* X875_4070: ribonuclease HII [K03470; EC 3.1.26.4]

This pathway is DNA replication - Mannheimia varigena USDA-ARS-USMARC-1388.
KEGG pathway mve03030
Class: Genetic Information Processing > Replication and repair

A complex network of interacting proteins and enzymes is required for DNA replication. Generally, DNA replication follows a multistep enzymatic pathway. At the DNA replication fork, a DNA helicase (DnaB or MCM complex) precedes the DNA synthetic machinery and unwinds the duplex parental DNA in cooperation with the SSB or RPA. On the leading strand, replication occurs continuously in a 5 to 3 direction, whereas on the lagging strand, DNA replication occurs discontinuously by synthesis and joining of short Okazaki fragments. In prokaryotes, the leading strand replication apparatus consists of a DNA polymerase (pol III core), a sliding clamp (beta), and a clamp loader (gamma delta complex). The DNA primase (DnaG) is needed to form RNA primers. Normally, during replication of the lagging-strand DNA template, an RNA primer is removed either by an RNase H or by the 5 to 3 exonuclease activity of DNA pol I, and the DNA ligase joins the Okazaki fragments. In eukaryotes, three DNA polymerases (alpha, delta, and epsilon) have been identified. DNA primase forms a permanent complex with DNA polymerase alpha. PCNA and RFC function as a clamp and a clamp loader. FEN 1 and RNase H1 remove the RNA from the Okazaki fragments and DNA ligase I joins the DNA.
